AGORA2 Campylobacter jejuni subsp jejuni S3: genome-scale metabolic model of Campylobacter jejuni subsp jejuni S3 (version 2.01)
AGORA2 reconstructs the metabolism of human-associated microbes: drafts from KBase/ModelSEED refined with the DEMETER pipeline (Heinken et al. 2023, PMID 36658342).

The model has 1348 reactions, 1360 metabolites and 695 genes. Metabolites by compartment: cytosol 1146, extracellular space 107, periplasm 107.

Subsystems (reactions, genes):
- Transport, periplasmatic: 209, 0
- Glycerophospholipid metabolism: 136, 35
- Exchange/demand reaction: 122, 110
- Fatty acid synthesis: 100, 7
- Nucleotide interconversion: 54, 30
- Lipopolysaccharide biosynthesis: 30, 20
- Arginine and proline metabolism: 29, 31
- Folate metabolism: 29, 23
- Cell wall biosynthesis: 25, 29
- Xenobiotics metabolism: 24, 17
- Valine, leucine, and isoleucine metabolism: 23, 15
- Methionine and cysteine metabolism: 19, 20
- Ubiquinone and other terpenoid-quinone biosynthesis: 19, 8
- Reactions with no subsystem: 19, 8
- Glycolysis/gluconeogenesis: 18, 19
- Peptide metabolism: 18, 3
- Citric acid cycle: 17, 21
- Biotin metabolism: 15, 6
- Lysine metabolism: 15, 21
- Histidine metabolism: 15, 13
- Terpenoid backbone biosynthesis: 15, 10
- Flavonoid, isoflavonoid, and polyphenol metabolism: 15, 10
- Pyruvate metabolism: 14, 17
- Glycine, serine, alanine, and threonine metabolism: 14, 16
- Vitamin B6 metabolism: 13, 11
- Tryptophan metabolism: 13, 17
- CoA synthesis: 12, 11
- Pyrimidine synthesis: 12, 13
- NAD metabolism: 12, 11
- Purine catabolism: 11, 7
- Miscellaneous: 11, 14
- Purine synthesis: 11, 15
- Vitamin B2 metabolism: 11, 11
- Phenylalanine metabolism: 11, 14
- Vitamin B12 metabolism: 10, 1
- Aminosugar metabolism: 10, 13
- Thiamine metabolism: 10, 13
- Glutamate metabolism: 10, 12
- Pyrimidine catabolism: 9, 7
- Propanoate metabolism: 9, 14
- Pentose phosphate pathway: 9, 11
- Alanine and aspartate metabolism: 9, 12
- Urea cycle: 8, 8
- Heme synthesis: 8, 9
- Beta-alanine metabolism: 7, 9
- Tyrosine metabolism: 7, 12
- Pentose and glucuronate interconversions: 7, 9
- Fructose and mannose metabolism: 7, 10
- Glyoxylate and dicarboxylate metabolism: 7, 9
- Nucleotide sugar metabolism: 6, 6
- Sulfur metabolism: 5, 7
- Glutathione metabolism: 5, 4
- Drug metabolism: 5, 1
- Inositol phosphate metabolism: 5, 6
- Unassigned: 5, 4
- Zeatin biosynthesis: 4, 4
- N-glycan degradation: 4, 4
- Atrazine degradation: 4, 3
- Phenylpropanoid biosynthesis: 4, 2
- O-glycan degradation: 4, 1
- Vitamin A metabolism: 4, 5
- Galactose metabolism: 3, 9
- Tetrahydrobiopterin metabolism: 3, 3
- Cholesterol metabolism: 3, 2
- Methane metabolism: 3, 2
- Others: 3, 4
- ROS detoxification: 3, 9
- Benzoate degradation: 2, 2
- Aminobenzoate degradation: 2, 4
- Fatty acid oxidation: 2, 5
- Nucleotide salvage pathway: 2, 4
- Squalene and cholesterol synthesis: 2, 3
- Bile acid metabolism: 2, 0
- tRNA Charging: 2, 3
- Geraniol degradation: 2, 3
- Taurine and hypotaurine metabolism: 2, 4
- Histone phosphorylation: 2, 4
- Limonene and pinene degradation: 2, 2
- Ascorbate and aldarate metabolism: 1, 2
- Plant polysaccharide degradation: 1, 1
- Steroid metabolism: 1, 1
- Transport, extracellular: 1, 0
- C5-branched dibasic acid metabolism: 1, 2
- Toluene degradation: 1, 1
- Nicotine degradation: 1, 1
- Naphthalene degradation: 1, 1
- Cyanoamino acid metabolism: 1, 2
- Oxidative phosphorylation: 1, 2
- Carbon fixation in photosynthetic organisms: 1, 1
- Starch and sucrose metabolism: 1, 3
- Isoquinoline alkaloid biosynthesis: 1, 1
- Selenoamino acid metabolism: 1, 1
- Bile acid synthesis: 1, 2